AGORA2 Acinetobacter baumannii OIFC111: Others
Organism: Acinetobacter baumannii OIFC111
4 reactions and 8 genes.

1. Malonate decarboxylase (MALDC), EC 4.1.1.89
   Malonate + H+ => Acetate + CO2  (cytosol)
   Genes: ACIN5111_RS16905 and ACIN5111_RS16915 and unknown genes and ACIN5111_RS16920 and ACIN5111_RS16925
   MetaNetX MNXR8903

2. NADPH protein-disulfide oxidoreductase (PRODTHLOX)
   NADP+ + Protein dithiol <=> H+ + NADPH + Protein disulfide  (cytosol)
   Genes: ACIN5111_RS20010
   MetaNetX MNXR7442

3. Tricarballylate oxidase (TCBO)
   Ubiquinone-8 + Tricarballylate => cis-Aconitate + Ubiquinol-8  (cytosol)
   Genes: ACIN5111_RS07125 and ACIN5111_RS07120
   MetaNetX MNXR80843

4. Peptide-methionine thioredoxin-disulfide S-oxidoreductase (TRDOXOX)
   H2O + Peptide-L-methionine + Oxidized thioredoxin <=> Peptide-L-methionine (R)-S-oxide + Reduced thioredoxin  (cytosol)
   Genes: ACIN5111_RS14390
   MetaNetX MNXR85179